Glycine and Serine Metabolism in Actinomyces cardiffensis F0333
Subsystem of EMBL GEMs Actinomyces cardiffensis F0333, a genome-scale metabolic model of Actinomyces cardiffensis F0333. It holds 7 reactions and 7 genes.
The model file names no subsystems; reactions are grouped by the subsystem or pathway that their identifiers have in BiGG, VMH, KEGG or MetaCyc, so a group may be only a fragment of its pathway.

reaction | equation | compartment | EC | gene rule | PMID
DSERDHr: D-serine dehydrogenase | NADP+ + D-Serine <-> 2-Aminomalonate semialdehyde + H+ + NADPH | cytosol | - | FFA61_RS03555 [WP_005961534_1] | -
LSERDHr: L-serine dehydrogenase | NADP+ + L-Serine <-> 2-Aminomalonate semialdehyde + H+ + NADPH | cytosol | 1.1.1.276 | FFA61_RS03555 [WP_005961534_1] | -
PGCD: Phosphoglycerate dehydrogenase | 3-Phospho-D-glycerate + NAD+ -> 3-Phosphohydroxypyruvate + H+ + NADH | cytosol | 1.1.1.95 | serA [WP_005961695_1] | -
PSERT: Phosphoserine transaminase | 3-Phosphohydroxypyruvate + L-Glutamate -> 2-Oxoglutarate + O-Phospho-L-serine | cytosol | 2.6.1.52 | serC [WP_005962311_1] | -
PSP_L: Phosphoserine phosphatase (L-serine) | H2O + O-Phospho-L-serine -> Phosphate + L-Serine | cytosol | 3.1.3.3 | FFA61_RS00160 [WP_005962538_1] or WP_005963961.1 | -
GHMT2r: Glycine hydroxymethyltransferase, reversible | L-Serine + 5,6,7,8-Tetrahydrofolate <-> Glycine + H2O + 5,10-Methylenetetrahydrofolate | cytosol | 2.1.2.1 | glyA [WP_005962127_1] | -
SERD_L: L-serine deaminase | L-Serine -> Ammonium + Pyruvate | cytosol | 4.3.1.19 | WP_005962964.1 | -

Genes: FFA61_RS03555, glyA, serA, serC, FFA61_RS00160, WP_005963961.1, WP_005962964.1